Model Exported from COBRA Toolbox (ashi198/GSMM_internship): Urea cycle
Organism: an organism or community that the file does not name
5 reactions and 15 genes.

- Acetyl-CoA + L-glutamate => N-acetyl-L-glutamate(2-) + Coenzyme A + proton in the cytoplasm. N-acetylglutamate synthase (EC 2.3.1.1), encoded by 1A01.fsa_assembly.RAST.CDS.2613 or 1A01.fsa_assembly.RAST.CDS.4160 or 1A01.fsa_assembly.RAST.CDS.2360 or 1A01.fsa_assembly.RAST.CDS.1529 or 1A01.fsa_assembly.RAST.CDS.3864 or 1A01.fsa_assembly.RAST.CDS.40 or 1A01.fsa_assembly.RAST.CDS.3329 or 1A01.fsa_assembly.RAST.CDS.2630 or 1A01.fsa_assembly.RAST.CDS.4010 or 1A01.fsa_assembly.RAST.CDS.29.
- N(2)-acetyl-L-ornithine + Water <=> Acetate + Ornithine in the cytoplasm. Acetylornithine deacetylase, reversible, encoded by 1A01.fsa_assembly.RAST.CDS.2356.
- Carbamoyl phosphate + Ornithine <=> L-citrulline + proton + hydrogenphosphate in the cytoplasm. ornithine carbamoyltransferase (EC 2.1.3.3), encoded by 1A01.fsa_assembly.RAST.CDS.4405 or 1A01.fsa_assembly.RAST.CDS.2502 or 1A01.fsa_assembly.RAST.CDS.2319.
- 2-acetamido-5-oxopentanoate + Nicotinamide adenine dinucleotide phosphate + hydrogenphosphate <=> N-acetyl-L-gamma-glutamyl phosphate(3-) + proton + Nicotinamide adenine dinucleotide phosphate - reduced in the cytoplasm. N-acetyl-g-glutamyl-phosphate reductase (EC 1.2.1.38), encoded by 1A01.fsa_assembly.RAST.CDS.2357.
- L-Glutamate 5-semialdehyde => 1-Pyrroline-5-carboxylate + Water + proton in the cytoplasm. L-Glutamate 5-Semialdehyde Dehydratase (Spontaneous), no gene assigned.